One subsystem of Generated by homology with MetaCyc database (JunGeng/Microbiota-D3), a genome-scale metabolic model of an organism or community that the file does not name: 4 reactions and 5 genes.

- (S)-propane-1,2-diol → 1-propanal + H2O in the system. propanediol dehydratase (EC 4.2.1.28), encoded by WP_022038306.1 or WP_024854281.1.
- 1-propanal + NADH + H+ → NAD+ + propan-1-ol in the system. propanal reductase;propionaldehyde reductase (EC 1.1.1.1), encoded by WP_024853105.1. PMID 18937343.
- CoA + 1-propanal + NAD+ ⇌ NADH + propanoyl-CoA + H+ in the system. CoA-dependent propionaldehyde dehydrogenase;propanal dehydrogenase (EC 1.2.1.87), encoded by WP_022038542.1.
- propanoyl-CoA + phosphate ⇌ CoA + propanoyl phosphate in the system. phosphate propionyltransferase;phosphate propanoyltransferase (EC 2.3.1.222), encoded by WP_009244996.1. PMID 17158662.

Genes: WP_024853105.1, WP_022038542.1, WP_009244996.1, WP_022038306.1, WP_024854281.1

Subsystem: (S)-propane-1,2-diol degradation